A KEGG organism pathway
Organism: Pseudoalteromonas sp. A25 (Prokaryotes > Bacteria > other Gammaproteobacteria > Pseudoalteromonas)
Projected from a reference pathway through KEGG orthologs, so not all of it need apply to this organism.

[Reaction sequence 1]
1. L-Leucine <=> 4-Methyl-2-oxopentanoate. L-Leucine + 2-Oxoglutarate <=> 4-Methyl-2-oxopentanoate + L-Glutamate (R01090, EC 2.6.1.42). Catalysed by branched-chain amino acid aminotransferase: ilvE (PA25_30780).
2. 4-Methyl-2-oxopentanoate + Enzyme N6-(lipoyl)lysine => [Dihydrolipoyllysine-residue (2-methylpropanoyl)transferase] S-(3-methylbutanoyl)dihydrolipoyllysine. 4-Methyl-2-oxopentanoate + Thiamin diphosphate <=> 3-Methyl-1-hydroxybutyl-ThPP + CO2 (R07601, EC 1.2.4.4). Catalysed by 2-oxoisovalerate dehydrogenase E1 component subunit alpha: bkdA1 (PA25_15280); 2-oxoisovalerate dehydrogenase E1 component subunit beta: bkdA2 (PA25_15290). Then: 3-Methyl-1-hydroxybutyl-ThPP + Enzyme N6-(lipoyl)lysine <=> [Dihydrolipoyllysine-residue (2-methylpropanoyl)transferase] S-(3-methylbutanoyl)dihydrolipoyllysine + Thiamin diphosphate (R07602, EC 1.2.4.4). Catalysed by 2-oxoisovalerate dehydrogenase E1 component subunit alpha: bkdA1; 2-oxoisovalerate dehydrogenase E1 component subunit beta: bkdA2.
3. [Dihydrolipoyllysine-residue (2-methylpropanoyl)transferase] S-(3-methylbutanoyl)dihydrolipoyllysine => 3-Methylbutanoyl-CoA + Enzyme N6-(dihydrolipoyl)lysine. 3-Methylbutanoyl-CoA + Enzyme N6-(dihydrolipoyl)lysine <=> CoA + [Dihydrolipoyllysine-residue (2-methylpropanoyl)transferase] S-(3-methylbutanoyl)dihydrolipoyllysine (R04097, EC 2.3.1.168). Catalysed by 2-oxoisovalerate dehydrogenase E2 component (dihydrolipoyl transacylase): bkdB (PA25_15300).
4. Enzyme N6-(dihydrolipoyl)lysine => Enzyme N6-(lipoyl)lysine. Enzyme N6-(dihydrolipoyl)lysine + NAD+ <=> Enzyme N6-(lipoyl)lysine + NADH + H+ (R07618, EC 1.8.1.4). Catalysed by dihydrolipoyl dehydrogenase: lpdA (PA25_26250).
5. From the product of step 3: 3-Methylbutanoyl-CoA => 3-Methylcrotonyl-CoA. 3-Methylbutanoyl-CoA + FAD <=> 3-Methylcrotonyl-CoA + FADH2 (R04095, EC 1.3.8.4). Catalysed by isovaleryl-CoA dehydrogenase: liuA (PA25_14340).
6. 3-Methylcrotonyl-CoA => 3-Methylglutaconyl-CoA. ATP + 3-Methylcrotonyl-CoA + HCO3- <=> ADP + Orthophosphate + 3-Methylglutaconyl-CoA (R04138, EC 6.4.1.4). Catalysed by 3-methylcrotonyl-CoA carboxylase alpha subunit: liuD (PA25_14310); 3-methylcrotonyl-CoA carboxylase beta subunit: liuB (PA25_14330).
7. 3-Methylglutaconyl-CoA <=> (S)-3-Hydroxy-3-methylglutaryl-CoA. (S)-3-Hydroxy-3-methylglutaryl-CoA <=> 3-Methylglutaconyl-CoA + H2O (R02085, EC 4.2.1.18). Catalysed by methylglutaconyl-CoA hydratase: PA25_14320.
8. (S)-3-Hydroxy-3-methylglutaryl-CoA => Acetoacetate. (S)-3-Hydroxy-3-methylglutaryl-CoA <=> Acetyl-CoA + Acetoacetate (R01360, EC 4.1.3.4). Catalysed by hydroxymethylglutaryl-CoA lyase: PA25_14300.

[Further reactions]
- L-Leucine <=> 4-Methyl-2-oxopentanoate. L-Leucine + H2O + NAD+ <=> 4-Methyl-2-oxopentanoate + Ammonia + NADH + H+ (R01088, EC 1.4.1.9). Catalysed by leucine dehydrogenase: ldh (PA25_20480).
- 3-Methyl-2-oxobutanoic acid + Thiamin diphosphate => 2-Methyl-1-hydroxypropyl-ThPP. 3-Methyl-2-oxobutanoic acid + Thiamin diphosphate <=> 2-Methyl-1-hydroxypropyl-ThPP + CO2 (R07599, EC 1.2.4.4). Catalysed by 2-oxoisovalerate dehydrogenase E1 component subunit alpha: bkdA1; 2-oxoisovalerate dehydrogenase E1 component subunit beta: bkdA2.
- 2-Methyl-1-hydroxypropyl-ThPP + Enzyme N6-(lipoyl)lysine <=> [Dihydrolipoyllysine-residue (2-methylpropanoyl)transferase] S-(2-methylpropanoyl)dihydrolipoyllysine + Thiamin diphosphate (R07600, EC 1.2.4.4). Catalysed by 2-oxoisovalerate dehydrogenase E1 component subunit alpha: bkdA1; 2-oxoisovalerate dehydrogenase E1 component subunit beta: bkdA2.
- (S)-3-Methyl-2-oxopentanoic acid + Thiamin diphosphate => 2-Methyl-1-hydroxybutyl-ThPP. (S)-3-Methyl-2-oxopentanoic acid + Thiamin diphosphate <=> 2-Methyl-1-hydroxybutyl-ThPP + CO2 (R07603, EC 1.2.4.4). Catalysed by 2-oxoisovalerate dehydrogenase E1 component subunit alpha: bkdA1; 2-oxoisovalerate dehydrogenase E1 component subunit beta: bkdA2.
- Enzyme N6-(lipoyl)lysine + 2-Methyl-1-hydroxybutyl-ThPP => [Dihydrolipoyllysine-residue (2-methylpropanoyl)transferase] S-(2-methylbutanoyl)dihydrolipoyllysine + Thiamin diphosphate. 2-Methyl-1-hydroxybutyl-ThPP + Enzyme N6-(lipoyl)lysine <=> [Dihydrolipoyllysine-residue (2-methylpropanoyl)transferase] S-(2-methylbutanoyl)dihydrolipoyllysine + Thiamin diphosphate (R07604, EC 1.2.4.4). Catalysed by 2-oxoisovalerate dehydrogenase E1 component subunit alpha: bkdA1; 2-oxoisovalerate dehydrogenase E1 component subunit beta: bkdA2.
- [Dihydrolipoyllysine-residue (2-methylpropanoyl)transferase] S-(2-methylbutanoyl)dihydrolipoyllysine => (S)-2-Methylbutanoyl-CoA + Enzyme N6-(dihydrolipoyl)lysine. (S)-2-Methylbutanoyl-CoA + Enzyme N6-(dihydrolipoyl)lysine <=> CoA + [Dihydrolipoyllysine-residue (2-methylpropanoyl)transferase] S-(2-methylbutanoyl)dihydrolipoyllysine (R03174, EC 2.3.1.168). Catalysed by 2-oxoisovalerate dehydrogenase E2 component (dihydrolipoyl transacylase): bkdB.
- 2-Methylbut-2-enoyl-CoA => (2S,3S)-3-Hydroxy-2-methylbutanoyl-CoA. (2S,3S)-3-Hydroxy-2-methylbutanoyl-CoA <=> 2-Methylbut-2-enoyl-CoA + H2O (R04204, EC 4.2.1.17). Catalysed by 3-hydroxyacyl-CoA dehydrogenase / enoyl-CoA hydratase / 3-hydroxybutyryl-CoA epimerase: fadJ (PA25_21100); 3-hydroxyacyl-CoA dehydrogenase / enoyl-CoA hydratase / 3-hydroxybutyryl-CoA epimerase / enoyl-CoA isomerase: fadB (PA25_00100).
- (2S,3S)-3-Hydroxy-2-methylbutanoyl-CoA <=> 2-Methylacetoacetyl-CoA. (2S,3S)-3-Hydroxy-2-methylbutanoyl-CoA + NAD+ <=> 2-Methylacetoacetyl-CoA + NADH + H+ (R04203, EC 1.1.1.35). Catalysed by 3-hydroxyacyl-CoA dehydrogenase / enoyl-CoA hydratase / 3-hydroxybutyryl-CoA epimerase: fadJ; 3-hydroxyacyl-CoA dehydrogenase / enoyl-CoA hydratase / 3-hydroxybutyryl-CoA epimerase / enoyl-CoA isomerase: fadB.
- 2-Methylacetoacetyl-CoA => Propanoyl-CoA + Acetyl-CoA. Propanoyl-CoA + Acetyl-CoA <=> CoA + 2-Methylacetoacetyl-CoA (R00927, EC 2.3.1.16). Catalysed by acetyl-CoA acyltransferase: fadA (PA25_00090), fadI (PA25_21110).
- Acetyl-CoA <=> Acetoacetyl-CoA. 2 Acetyl-CoA <=> CoA + Acetoacetyl-CoA (R00238, EC 2.3.1.16, 2.3.1.9). Catalysed by acetyl-CoA C-acetyltransferase: ivdA (PA25_14360); acetyl-CoA acyltransferase: fadA, fadI.
- [Dihydrolipoyllysine-residue (2-methylpropanoyl)transferase] S-(2-methylpropanoyl)dihydrolipoyllysine => 2-Methylpropanoyl-CoA + Enzyme N6-(dihydrolipoyl)lysine. 2-Methylpropanoyl-CoA + Enzyme N6-(dihydrolipoyl)lysine <=> CoA + [Dihydrolipoyllysine-residue (2-methylpropanoyl)transferase] S-(2-methylpropanoyl)dihydrolipoyllysine (R02662, EC 2.3.1.168). Catalysed by 2-oxoisovalerate dehydrogenase E2 component (dihydrolipoyl transacylase): bkdB.
- 2-Methylprop-2-enoyl-CoA => (S)-3-Hydroxyisobutyryl-CoA. 2-Methylprop-2-enoyl-CoA + H2O <=> (S)-3-Hydroxyisobutyryl-CoA (R04224, EC 4.2.1.17). Catalysed by 3-hydroxyacyl-CoA dehydrogenase / enoyl-CoA hydratase / 3-hydroxybutyryl-CoA epimerase: fadJ; 3-hydroxyacyl-CoA dehydrogenase / enoyl-CoA hydratase / 3-hydroxybutyryl-CoA epimerase / enoyl-CoA isomerase: fadB.
- (S)-3-Hydroxyisobutyrate <=> (S)-Methylmalonate semialdehyde. (S)-3-Hydroxyisobutyrate + NAD+ <=> (S)-Methylmalonate semialdehyde + NADH + H+ (R05066, EC 1.1.1.31). Catalysed by 3-hydroxyisobutyrate dehydrogenase: PA25_14410.
- 3-Methylcrotonyl-CoA <=> 3-Hydroxyisovaleryl-CoA. 3-Hydroxyisovaleryl-CoA <=> 3-Methylcrotonyl-CoA + H2O (R04137, EC 4.2.1.17). Catalysed by 3-hydroxyacyl-CoA dehydrogenase / enoyl-CoA hydratase / 3-hydroxybutyryl-CoA epimerase: fadJ; 3-hydroxyacyl-CoA dehydrogenase / enoyl-CoA hydratase / 3-hydroxybutyryl-CoA epimerase / enoyl-CoA isomerase: fadB.
- Acetoacetate <=> Acetoacetyl-CoA. Succinyl-CoA + Acetoacetate <=> Succinate + Acetoacetyl-CoA (R00410, EC 2.8.3.5). Catalysed by 3-oxoacid CoA-transferase subunit A: dhcA (PA25_14290); 3-oxoacid CoA-transferase subunit B: liuG (PA25_14280).
- L-Valine <=> 3-Methyl-2-oxobutanoic acid. L-Valine + 2-Oxoglutarate <=> 3-Methyl-2-oxobutanoic acid + L-Glutamate (R01214, EC 2.6.1.42). Catalysed by branched-chain amino acid aminotransferase: ilvE.
- L-Valine <=> 3-Methyl-2-oxobutanoic acid. L-Valine + H2O + NAD+ <=> 3-Methyl-2-oxobutanoic acid + Ammonia + NADH + H+ (R01434, EC 1.4.1.9). Catalysed by leucine dehydrogenase: ldh.
- 2-Methyl-3-oxopropanoate => Propanoyl-CoA. 2-Methyl-3-oxopropanoate + CoA + NAD+ <=> Propanoyl-CoA + CO2 + NADH + H+ (R00922, EC 1.2.1.27). Catalysed by malonate-semialdehyde dehydrogenase (acetylating) / methylmalonate-semialdehyde dehydrogenase: ivdB (PA25_14370).
- L-Isoleucine <=> (S)-3-Methyl-2-oxopentanoic acid. L-Isoleucine + 2-Oxoglutarate <=> (S)-3-Methyl-2-oxopentanoic acid + L-Glutamate (R02199, EC 2.6.1.42). Catalysed by branched-chain amino acid aminotransferase: ilvE.

The pathway described above: Valine, leucine and isoleucine degradation - Pseudoalteromonas sp. A25
KEGG pathway psaz00280
Class: Metabolism > Amino acid metabolism

[Modules complete in this genome]
- Leucine degradation, leucine => acetoacetate + acetyl-CoA (M00036)
